S60_minglc_871_04-11-2021 (andreas-wagner-uzh/community-assembly-2022): Transport (part 1 of 3)
Organism: an organism or community that the file does not name
775 reactions.
The model file names no subsystems; reactions are grouped by the subsystem or pathway that their identifiers have in BiGG, VMH, KEGG or MetaCyc, so a group may be only a fragment of its pathway.

- 14glucan [extracellular space] → 14glucan [periplasm]. ijo1366_T_ECOLI_1392_14GLUCANtexi, no gene assigned.
- 14glucan [periplasm] + H2O [cytosol] + ATP [cytosol] → 14glucan [cytosol] + ADP [cytosol] + Phosphate [cytosol] + H+ [cytosol]. ijo1366_T_ECOLI_1393_14GLUCANabcpp, no gene assigned.
- sulfac [extracellular space] ⇌ sulfac [periplasm]. ijo1366_T_ECOLI_2034_SULFACtex, no gene assigned.
- H2O [cytosol] + ATP [cytosol] + sulfac [periplasm] → ADP [cytosol] + Phosphate [cytosol] + H+ [cytosol] + Sulfoacetate [cytosol]. ijo1366_T_ECOLI_1633_SULFACabcpp, no gene assigned.
- acolipa [periplasm] → acolipa [extracellular space]. ECOLI_1464_ACOLIPAtex_nottransport, no gene assigned.
- D-Malate [extracellular space] ⇌ D-Malate [periplasm]. ijo1366_T_ECOLI_1935_MALDtex, no gene assigned.
- 2 H+ [periplasm] + D-Malate [periplasm] → 2 H+ [cytosol] + mal-D [cytosol]. ijo1366_T_ECOLI_1367_MALDt2_2pp, no gene assigned.
- Glycerate [extracellular space] ⇌ Glycerate [periplasm]. ijo1366_T_ECOLI_1818_GLYCAtex, no gene assigned.
- H+ [periplasm] + Glycerate [periplasm] ⇌ H+ [cytosol] + glyc-R [cytosol]. ijo1366_T_ECOLI_1819_GLYCAt2rpp, no gene assigned.
- H2O [cytosol] + ATP [cytosol] + 4-(Trimethylammonio)but-2-enoate [periplasm] → ADP [cytosol] + Phosphate [cytosol] + H+ [cytosol] + 4-(Trimethylammonio)but-2-enoate [cytosol]. ijo1366_T_ECOLI_1544_CTBTabcpp, no gene assigned.
- H+ [periplasm] + 4-(Trimethylammonio)but-2-enoate [periplasm] ⇌ H+ [cytosol] + 4-(Trimethylammonio)but-2-enoate [cytosol]. ijo1366_T_ECOLI_1677_CTBTt2rpp, no gene assigned.
- H2O [cytosol] + ATP [cytosol] + 1,2-dioctadec-11-enoyl-sn-glycerol 3-phosphate [cytosol] → ADP [cytosol] + Phosphate [cytosol] + H+ [cytosol] + pa181 [periplasm]. ijo1366_T_ECOLI_1603_PA181abcpp, no gene assigned.
- dAMP [extracellular space] ⇌ dAMP [periplasm]. ijo1366_T_ECOLI_1693_DAMPtex, no gene assigned.
- 2,5-Diaminopentanoate [extracellular space] ⇌ 2,5-Diaminopentanoate [periplasm]. ijo1366_T_ECOLI_1997_ORNtex, no gene assigned.
- H2O [cytosol] + ATP [cytosol] + 2,5-Diaminopentanoate [periplasm] → ADP [cytosol] + Phosphate [cytosol] + H+ [cytosol] + orn [cytosol]. ijo1366_T_ECOLI_1596_ORNabcpp, no gene assigned.
- ptrc [periplasm] + orn [cytosol] ⇌ Putrescine [cytosol] + 2,5-Diaminopentanoate [periplasm]. ijo1366_T_ECOLI_1996_PTRCORNt7pp, no gene assigned.
- arg-L [periplasm] + orn [cytosol] ⇌ L-Arginine [cytosol] + 2,5-Diaminopentanoate [periplasm]. ijo1366_T_ECOLI_1510_ARGORNt7pp, no gene assigned.
- L-Arginine [cytosol] + H+ [periplasm] → arg-L [periplasm] + H+ [cytosol]. ijo1366_T_ECOLI_1507_ARGt3pp, no gene assigned.
- arg-L [extracellular space] ⇌ arg-L [periplasm]. ijo1366_T_ECOLI_1508_ARGtex, no gene assigned.
- H2O [cytosol] + ATP [cytosol] + arg-L [periplasm] → ADP [cytosol] + Phosphate [cytosol] + L-Arginine [cytosol] + H+ [cytosol]. ijo1366_T_ECOLI_1509_ARGabcpp, no gene assigned.
- arg-L [periplasm] + agm [cytosol] ⇌ L-Arginine [cytosol] + agm [periplasm]. ijo1366_T_ECOLI_1476_ARGAGMt7pp, no gene assigned.
- agm [extracellular space] ⇌ agm [periplasm]. ijo1366_T_ECOLI_1477_AGMtex, no gene assigned.
- Fumarate [extracellular space] ⇌ Fumarate [periplasm]. ijo1366_T_ECOLI_1763_FUMtex, no gene assigned.
- 2 H+ [periplasm] + Fumarate [periplasm] → 2 H+ [cytosol] + fum [cytosol]. ijo1366_T_ECOLI_1764_FUMt2_2pp, no gene assigned.
- Succinate [cytosol] + Fumarate [periplasm] ⇌ succ [periplasm] + fum [cytosol]. T_ECOLI_1766_SUCFUMtpp, no gene assigned.
- Succinate [extracellular space] ⇌ succ [periplasm]. ijo1366_T_ECOLI_2032_SUCCtex, no gene assigned.
- succ [periplasm] + 2 H+ [periplasm] → Succinate [cytosol] + 2 H+ [cytosol]. ijo1366_T_ECOLI_1373_SUCCt2_2pp, no gene assigned.
- Succinate [cytosol] + tartr-L [periplasm] ⇌ succ [periplasm] + tartr-L [cytosol]. ijo1366_T_ECOLI_2031_TARTRt7pp, no gene assigned.
- succ [periplasm] + 3 H+ [periplasm] → Succinate [cytosol] + 3 H+ [cytosol]. ijo1366_T_ECOLI_1377_SUCCt2_3pp, no gene assigned.
- Succinate [cytosol] + H+ [periplasm] → succ [periplasm] + H+ [cytosol]. ijo1366_T_ECOLI_1879_SUCCt3pp, no gene assigned.
- Succinate [cytosol] + cit [periplasm] → succ [periplasm] + Citrate [cytosol]. ijo1366_T_ECOLI_1658_CITt7pp, no gene assigned.
- H+ [periplasm] + Citrate [cytosol] → H+ [cytosol] + cit [periplasm]. Citrate transport out via proton antiport (periplasm), no gene assigned.
- cit [extracellular space] ⇌ cit [periplasm]. ijo1366_T_ECOLI_1657_CITtex, no gene assigned.
- 3 H+ [periplasm] + Fumarate [periplasm] → 3 H+ [cytosol] + fum [cytosol]. ijo1366_T_ECOLI_1765_FUMt2_3pp, no gene assigned.
- maltpt [extracellular space] → maltpt [periplasm]. ijo1366_T_ECOLI_1940_MALTPTtexi, no gene assigned.
- H2O [cytosol] + ATP [cytosol] + maltpt [periplasm] → ADP [cytosol] + Phosphate [cytosol] + H+ [cytosol] + Maltopentaose [cytosol]. ijo1366_T_ECOLI_1584_MALTPTabcpp, no gene assigned.
- 2agpe181 [periplasm] → 2-Acyl-sn-glycero-3-phosphoethanolamine (n-C18:1) [cytosol]. ijo1366_T_ECOLI_1410_2AGPE181tipp, no gene assigned.
- 2hdecg3p [periplasm] → 2-hexadecanoyl-sn-glycerol 3-phosphate [cytosol]. ijo1366_T_ECOLI_1426_2AGPA160tipp, no gene assigned.
- Sorbitol [extracellular space] ⇌ Sorbitol [periplasm]. ijo1366_T_ECOLI_2022_SBTtex, no gene assigned.
- Phosphoenolpyruvate [cytosol] + Sorbitol [periplasm] → Pyruvate [cytosol] + sbt6p [cytosol]. ijo1366_T_ECOLI_2001_SBTptspp, no gene assigned.
- pyr [periplasm] + H+ [periplasm] ⇌ Pyruvate [cytosol] + H+ [cytosol]. ijo1366_T_ECOLI_1874_PYRt2rpp, no gene assigned.
- Propanal [cytosol] ⇌ Propanal [periplasm]. ijo1366_T_ECOLI_2009_PPALtpp, no gene assigned.
- ppal [extracellular space] ⇌ Propanal [periplasm]. ijo1366_T_ECOLI_2010_PPALtex, no gene assigned.
- progly [extracellular space] ⇌ progly [periplasm]. ijo1366_T_ECOLI_2014_PROGLYtex, no gene assigned.
- H2O [cytosol] + ATP [cytosol] + progly [periplasm] → ADP [cytosol] + Phosphate [cytosol] + H+ [cytosol] + L-Prolinylglycine [cytosol]. ijo1366_T_ECOLI_1628_PROGLYabcpp, no gene assigned.
- H+ [periplasm] + fe3dcit [extracellular space] → H+ [cytosol] + fe3dcit [periplasm]. ijo1366_T_ECOLI_1737_FE3DCITtonex, no gene assigned.
- H2O [cytosol] + ATP [cytosol] + fe3dcit [periplasm] → ADP [cytosol] + Phosphate [cytosol] + H+ [cytosol] + 2 Citrate [cytosol] + fe3 [cytosol]. ijo1366_T_ECOLI_1553_FE3DCITabcpp, no gene assigned.
- urea [extracellular space] ⇌ urea [periplasm]. ijo1366_T_ECOLI_2064_UREAtex, no gene assigned.
- urea [periplasm] ⇌ urea [cytosol]. ijo1366_T_ECOLI_2065_UREAtpp, no gene assigned.
- orot [extracellular space] ⇌ orot [periplasm]. ijo1366_T_ECOLI_1998_OROTtex, no gene assigned.
- 2 H+ [periplasm] + orot [periplasm] → 2 H+ [cytosol] + orot [cytosol]. ijo1366_T_ECOLI_1372_OROTt2_2pp, no gene assigned.
- acmum [extracellular space] → acmum [periplasm]. ijo1366_T_ECOLI_1460_ACMUMtex, no gene assigned.
- Phosphoenolpyruvate [cytosol] + acmum [periplasm] → Pyruvate [cytosol] + N-acetylmuramate 6-phosphate [cytosol]. ijo1366_T_ECOLI_1461_ACMUMptspp, no gene assigned.
- lcts [extracellular space] ⇌ LACT [periplasm]. ijo1366_T_ECOLI_1929_LCTStex, no gene assigned.
- H+ [periplasm] + LACT [periplasm] ⇌ H+ [cytosol] + LACT [cytosol]. ijo1366_T_ECOLI_1853_LCTStpp, no gene assigned.
- H+ [periplasm] + LACT [cytosol] → H+ [cytosol] + LACT [periplasm]. ijo1366_T_ECOLI_1852_LCTSt3ipp, no gene assigned.
- H2S [cytosol] → h2s [periplasm]. ijo1366_T_ECOLI_1903_H2St1pp, no gene assigned.
- h2s [extracellular space] ⇌ h2s [periplasm]. ijo1366_T_ECOLI_1904_H2Stex, no gene assigned.
- mmet [extracellular space] ⇌ mmet [periplasm]. ijo1366_T_ECOLI_1957_MMETtex, no gene assigned.
- H+ [periplasm] + mmet [periplasm] → H+ [cytosol] + mmet [cytosol]. ijo1366_T_ECOLI_1860_MMETt2pp, no gene assigned.
- manglyc [extracellular space] ⇌ manglyc [periplasm]. ijo1366_T_ECOLI_1947_MANGLYCtex, no gene assigned.
- Phosphoenolpyruvate [cytosol] + manglyc [periplasm] → Pyruvate [cytosol] + 2(alpha-D-Mannosyl-6-phosphate)-D-glycerate [cytosol]. ijo1366_T_ECOLI_1948_MANGLYCptspp, no gene assigned.
- fuc-L [extracellular space] ⇌ fuc-L [periplasm]. ijo1366_T_ECOLI_1761_FUCtex, no gene assigned.
- H+ [periplasm] + fuc-L [periplasm] ⇌ H+ [cytosol] + fuc-L [cytosol]. ijo1366_T_ECOLI_1762_FUCtpp, no gene assigned.
- glcn [extracellular space] ⇌ glcn [periplasm]. ijo1366_T_ECOLI_1800_GLCNtex, no gene assigned.
- H+ [periplasm] + glcn [periplasm] ⇌ H+ [cytosol] + glcn [cytosol]. ijo1366_T_ECOLI_1801_GLCNt2rpp, no gene assigned.
- sucr [extracellular space] ⇌ sucr [periplasm]. ijo1366_T_ECOLI_2033_SUCRtex, no gene assigned.
- Phosphoenolpyruvate [cytosol] + sucr [periplasm] → Pyruvate [cytosol] + suc6p [cytosol]. ijo1366_T_ECOLI_2002_SUCptspp, no gene assigned.
- H2O [cytosol] + ATP [cytosol] + crn [periplasm] → ADP [cytosol] + Phosphate [cytosol] + H+ [cytosol] + crn [cytosol]. ijo1366_T_ECOLI_1543_CRNabcpp, no gene assigned.
- H+ [periplasm] + crn [periplasm] ⇌ H+ [cytosol] + crn [cytosol]. ijo1366_T_ECOLI_1674_CRNt2rpp, no gene assigned.
- pnto-R [extracellular space] ⇌ pnto-R [periplasm]. ijo1366_T_ECOLI_2007_PNTOtex, no gene assigned.
- pnto-R [periplasm] + na1 [periplasm] → pnto-R [cytosol] + na1 [cytosol]. ijo1366_T_ECOLI_1969_PNTOt4pp, no gene assigned.
- H+ [periplasm] + na1 [cytosol] → H+ [cytosol] + na1 [periplasm]. ijo1366_T_ECOLI_1864_NAt3pp, no gene assigned.
- gly [periplasm] + na1 [periplasm] → Glycine [cytosol] + na1 [cytosol]. ijo1366_T_ECOLI_1813_GLYt4pp, no gene assigned.
- gly [periplasm] + H+ [periplasm] ⇌ Glycine [cytosol] + H+ [cytosol]. ijo1366_GLYt2pp_copy2, no gene assigned.
- 2 H+ [periplasm] + na1 [cytosol] → 2 H+ [cytosol] + na1 [periplasm]. ijo1366_T_ECOLI_1369_NAt3_2pp, no gene assigned.
- glu-L [periplasm] + na1 [periplasm] → L-Glutamate [cytosol] + na1 [cytosol]. ijo1366_T_ECOLI_1810_GLUt4pp, no gene assigned.
- glu-L [periplasm] + H+ [periplasm] ⇌ L-Glutamate [cytosol] + H+ [cytosol]. ijo1366_T_ECOLI_1809_GLUt2rpp, no gene assigned.
- glu-L [periplasm] + 4abut [cytosol] ⇌ L-Glutamate [cytosol] + 4abut [periplasm]. ijo1366_T_ECOLI_1440_GLUABUTt7pp, no gene assigned.
- H+ [periplasm] + 4abut [periplasm] → H+ [cytosol] + 4abut [cytosol]. ijo1366_T_ECOLI_1442_ABUTt2pp, no gene assigned.
- 4abut [extracellular space] ⇌ 4abut [periplasm]. ijo1366_T_ECOLI_1441_ABUTtex, no gene assigned.
- 3 H+ [periplasm] + 2 na1 [cytosol] → 3 H+ [cytosol] + 2 na1 [periplasm]. ijo1366_T_ECOLI_1375_NAt3_1p5pp, no gene assigned.
- ser-L [periplasm] + na1 [periplasm] → L-Serine [cytosol] + na1 [cytosol]. ijo1366_T_ECOLI_1972_SERt4pp, no gene assigned.
- ser-L [periplasm] + H+ [periplasm] ⇌ L-Serine [cytosol] + H+ [cytosol]. ijo1366_T_ECOLI_1877_SERt2rpp, no gene assigned.
- Ca2+ [cytosol] + na1 [periplasm] ⇌ ca2 [periplasm] + na1 [cytosol]. ijo1366_T_ECOLI_1647_CAt6pp, no gene assigned.
- ca2 [extracellular space] ⇌ ca2 [periplasm]. ijo1366_T_ECOLI_1648_CA2tex, no gene assigned.
- ac [periplasm] + na1 [periplasm] → Acetate [cytosol] + na1 [cytosol]. ijo1366_T_ECOLI_1448_ACt4pp, no gene assigned.
- ac [periplasm] + H+ [periplasm] ⇌ Acetate [cytosol] + H+ [cytosol]. ijo1366_T_ECOLI_1447_ACt2rpp, no gene assigned.
- glyclt [periplasm] + na1 [periplasm] → glyclt [cytosol] + na1 [cytosol]. ijo1366_T_ECOLI_1827_GLYCLTt4pp, no gene assigned.
- H+ [periplasm] + glyclt [periplasm] ⇌ H+ [cytosol] + glyclt [cytosol]. ijo1366_T_ECOLI_1826_GLYCLTt2rpp, no gene assigned.
- pro-L [periplasm] + na1 [periplasm] → L-Proline [cytosol] + na1 [cytosol]. ijo1366_T_ECOLI_1971_PROt4pp, no gene assigned.
- H+ [periplasm] + pro-L [periplasm] ⇌ H+ [cytosol] + L-Proline [cytosol]. ijo1366_T_ECOLI_1871_PROt2rpp, no gene assigned.
- ppa [periplasm] + na1 [periplasm] → ppa [cytosol] + na1 [cytosol]. ijo1366_T_ECOLI_1970_PPAt4pp, no gene assigned.
- thr-L [periplasm] + na1 [periplasm] → L-Threonine [cytosol] + na1 [cytosol]. ijo1366_T_ECOLI_1973_THRt4pp, no gene assigned.
- H+ [periplasm] + L-Threonine [cytosol] → H+ [cytosol] + thr-L [periplasm]. ijo1366_T_ECOLI_1880_THRt2pp, no gene assigned.
- H2O [cytosol] + ATP [cytosol] + thr-L [periplasm] → ADP [cytosol] + Phosphate [cytosol] + H+ [cytosol] + L-Threonine [cytosol]. ijo1366_T_ECOLI_1636_THRabcpp, no gene assigned.
- H+ [periplasm] + thr-L [periplasm] ⇌ H+ [cytosol] + L-Threonine [cytosol]. ijo1366_T_ECOLI_1881_THRt2rpp, no gene assigned.
- thr-L [extracellular space] ⇌ thr-L [periplasm]. ijo1366_T_ECOLI_2039_THRtex, no gene assigned.
- inost [periplasm] + na1 [periplasm] → inost [cytosol] + na1 [cytosol]. ijo1366_T_ECOLI_1918_INOSTt4pp, no gene assigned.
- L-Alanine [periplasm] + na1 [periplasm] → L-Alanine [cytosol] + na1 [cytosol]. ijo1366_T_ECOLI_1487_ALAt4pp, no gene assigned.
- L-Alanine [periplasm] + H+ [periplasm] ⇌ L-Alanine [cytosol] + H+ [cytosol]. ijo1366_ALAt2pp_copy2, no gene assigned.
- glcur1p [extracellular space] ⇌ glcur1p [periplasm]. ijo1366_T_ECOLI_1806_GLCUR1Ptex, no gene assigned.
- galt [extracellular space] ⇌ galt [periplasm]. ijo1366_T_ECOLI_1785_GALTtex, no gene assigned.
- Phosphoenolpyruvate [cytosol] + galt [periplasm] → Pyruvate [cytosol] + galt1p [cytosol]. ijo1366_T_ECOLI_1786_GALTptspp, no gene assigned.
- g3ps [extracellular space] ⇌ g3ps [periplasm]. ijo1366_T_ECOLI_1772_G3PStex, no gene assigned.
- H2O [cytosol] + ATP [cytosol] + g3ps [periplasm] → ADP [cytosol] + Phosphate [cytosol] + H+ [cytosol] + g3ps [cytosol]. ijo1366_T_ECOLI_1563_G3PSabcpp, no gene assigned.
- 4hba [cytosol] → 4hba [extracellular space]. T_ECOLI_254_DM_4HBA, no gene assigned.
- H2O [cytosol] + ATP [cytosol] + Phosphatidylglycerol (dihexadec-9-enoyl, n-C16:1) [cytosol] → ADP [cytosol] + Phosphate [cytosol] + H+ [cytosol] + pg161 [periplasm]. ijo1366_T_ECOLI_1615_PG161abcpp, no gene assigned.
- acgam1p [extracellular space] ⇌ acgam1p [periplasm]. ijo1366_T_ECOLI_1457_ACGAM1Ptex, no gene assigned.
- zn2 [extracellular space] ⇌ Zn2+ [periplasm]. ijo1366_T_ECOLI_2074_Zn2tex, no gene assigned.
- H2O [cytosol] + ATP [cytosol] + Zn2+ [periplasm] → ADP [cytosol] + Phosphate [cytosol] + Zn2+ [cytosol] + H+ [cytosol]. ijo1366_T_ECOLI_1642_ZNabcpp, no gene assigned.
- Zn2+ [cytosol] + H+ [periplasm] → Zn2+ [periplasm] + H+ [cytosol]. ijo1366_T_ECOLI_1896_ZN2t3pp, no gene assigned.
- Zn2+ [periplasm] → Zn2+ [cytosol]. ijo1366_T_ECOLI_2075_ZN2tpp, no gene assigned.
- H2O [cytosol] + ATP [cytosol] + Zn2+ [cytosol] → ADP [cytosol] + Phosphate [cytosol] + Zn2+ [periplasm] + H+ [cytosol]. ijo1366_T_ECOLI_1641_ZN2abcpp, no gene assigned.
- etha [extracellular space] ⇌ etha [periplasm]. ijo1366_T_ECOLI_1723_ETHAtex, no gene assigned.
- H+ [periplasm] + etha [periplasm] → H+ [cytosol] + etha [cytosol]. ijo1366_T_ECOLI_1724_ETHAt2pp, no gene assigned.
- H2O [cytosol] + ATP [cytosol] + 1,2-ditetradecanoyl-sn-glycerol 3-phosphate [cytosol] → ADP [cytosol] + Phosphate [cytosol] + H+ [cytosol] + pa140 [periplasm]. ijo1366_T_ECOLI_1598_PA140abcpp, no gene assigned.
- 2agpg160 [periplasm] → 2-Acyl-sn-glycero-3-phosphoglycerol (n-C16:0) [cytosol]. ijo1366_T_ECOLI_1414_2AGPG160tipp, no gene assigned.
- acgam [extracellular space] ⇌ acgam [periplasm]. ijo1366_T_ECOLI_1455_ACGAtex, no gene assigned.
- Phosphoenolpyruvate [cytosol] + acgam [periplasm] → Pyruvate [cytosol] + acgam6p [cytosol]. ijo1366_T_ECOLI_1456_ACGAptspp, no gene assigned.
- ethso3 [extracellular space] ⇌ ethso3 [periplasm]. ijo1366_T_ECOLI_1725_ETHSO3tex, no gene assigned.
- H2O [cytosol] + ATP [cytosol] + ethso3 [periplasm] → ADP [cytosol] + Phosphate [cytosol] + H+ [cytosol] + Ethanesulfonate [cytosol]. ijo1366_T_ECOLI_1550_ETHSO3abcpp, no gene assigned.
- for [extracellular space] ⇌ for [periplasm]. ijo1366_T_ECOLI_1750_FORtex, no gene assigned.
- for [periplasm] + 2 H+ [cytosol] + Q [cytosol] → CO2 [cytosol] + H+ [periplasm] + QH2 [cytosol]. ECOLI_1752_FDH4pp_nottransport, no gene assigned.
- Nitrate [periplasm] + QH2 [cytosol] → H2O [periplasm] + Nitrite [periplasm] + Q [cytosol]. ijo1366_ECOLI_1987_NO3R1bpp_nottransport, no gene assigned.
- 2 H+ [periplasm] + Nitrite [periplasm] + 3 Menaquinol [cytosol] → 2 H2O [periplasm] + 3 mql7 [cytosol] + nh4 [periplasm]. ijo1366_T_ECOLI_1366_NTRIR4pp, no gene assigned.
- 2 H+ [cytosol] + H2 [cytosol] + mql7 [cytosol] → 2 H+ [periplasm] + Menaquinol [cytosol]. ijo1366_T_ECOLI_1360_HYD2pp, no gene assigned.
- Menaquinol [cytosol] + DMSO [periplasm] → H2O [periplasm] + Methyl sulfide [periplasm] + mql7 [cytosol]. ijo1366_ECOLI_1709_DMSOR1pp_nottransport, no gene assigned.
- dms [extracellular space] ⇌ Methyl sulfide [periplasm]. ijo1366_T_ECOLI_1707_DMStex, no gene assigned.
- NADH [cytosol] + 4 H+ [cytosol] + mql7 [cytosol] → NAD [cytosol] + 3 H+ [periplasm] + Menaquinol [cytosol]. ijo1366_T_ECOLI_1379_NADH17pp, no gene assigned.
- Nitrate [periplasm] + Menaquinol [cytosol] → H2O [periplasm] + Nitrite [periplasm] + mql7 [cytosol]. ijo1366_ECOLI_1963_NO3R2bpp_nottransport, no gene assigned.
- H+ [periplasm] + Nitrite [periplasm] ⇌ H+ [cytosol] + no2 [cytosol]. ijo1366_T_ECOLI_1866_NO2t2rpp, no gene assigned.
- no2 [cytosol] + Nitrate [periplasm] → Nitrite [periplasm] + no3 [cytosol]. ijo1366_T_ECOLI_1984_NO3t7pp, no gene assigned.
- 2 H+ [periplasm] + Nitrite [periplasm] + 3 QH2 [cytosol] → 2 H2O [periplasm] + 3 Q [cytosol] + nh4 [periplasm]. ijo1366_T_ECOLI_1371_NTRIR3pp, no gene assigned.
- H2O [periplasm] + glc-D [periplasm] + Q [cytosol] → H+ [periplasm] + glcn [periplasm] + QH2 [cytosol]. ijo1366_ECOLI_1798_GLCDpp_nottransport, no gene assigned.
- 0.5 O2 [cytosol] + 4 H+ [cytosol] + QH2 [cytosol] → H2O [cytosol] + 4 H+ [periplasm] + Q [cytosol]. ijo1366_T_ECOLI_1378_CYTBO3_4pp, no gene assigned.
- NADH [cytosol] + 4 H+ [cytosol] + Q [cytosol] → NAD [cytosol] + 3 H+ [periplasm] + QH2 [cytosol]. ijo1366_T_ECOLI_1380_NADH16pp, no gene assigned.
- 2 H+ [cytosol] + no3 [cytosol] + QH2 [cytosol] → H2O [cytosol] + 2 H+ [periplasm] + no2 [cytosol] + Q [cytosol]. ijo1366_T_ECOLI_1365_NO3R1pp, no gene assigned.
- 2 H+ [cytosol] + H2 [cytosol] + Q [cytosol] → 2 H+ [periplasm] + QH2 [cytosol]. ijo1366_T_ECOLI_1361_HYD1pp, no gene assigned.
- 0.5 O2 [cytosol] + 2 H+ [cytosol] + QH2 [cytosol] → H2O [cytosol] + 2 H+ [periplasm] + Q [cytosol]. ijo1366_T_ECOLI_1359_CYTBDpp, no gene assigned.
- for [periplasm] + 2 H+ [cytosol] + Q [cytosol] → co2 [periplasm] + H+ [periplasm] + QH2 [cytosol]. Formate dehydrogenase (quinone-8) (periplasm), no gene assigned.
- no2 [extracellular space] ⇌ Nitrite [periplasm]. ijo1366_T_ECOLI_1985_NO2tex, no gene assigned.
- 2 H+ [cytosol] + no3 [cytosol] + Menaquinol [cytosol] → H2O [cytosol] + 2 H+ [periplasm] + no2 [cytosol] + mql7 [cytosol]. ijo1366_T_ECOLI_1364_NO3R2pp, no gene assigned.
- for [periplasm] + 2 H+ [cytosol] + mql7 [cytosol] → CO2 [cytosol] + H+ [periplasm] + Menaquinol [cytosol]. ECOLI_1751_FDH5pp_nottransport, no gene assigned.
- 0.5 O2 [cytosol] + 2 H+ [cytosol] + Menaquinol [cytosol] → H2O [cytosol] + 2 H+ [periplasm] + mql7 [cytosol]. ijo1366_T_ECOLI_1363_CYTBD2pp, no gene assigned.
- for [periplasm] + 2 H+ [cytosol] + mql7 [cytosol] → co2 [periplasm] + H+ [periplasm] + Menaquinol [cytosol]. Formate Dehydrogenase (menaquinone-8) (periplasm), no gene assigned.
- H+ [periplasm] + tmao [periplasm] + Menaquinol [cytosol] → H2O [periplasm] + tma [periplasm] + mql7 [cytosol]. ijo1366_ECOLI_1863_TMAOR1pp_nottransport, no gene assigned.
- tma [extracellular space] ⇌ tma [periplasm]. ijo1366_T_ECOLI_2043_TMAtex, no gene assigned.
- for [periplasm] + H+ [periplasm] → for [cytosol] + H+ [cytosol]. ijo1366_T_ECOLI_1753_FORt2pp, no gene assigned.
- for [cytosol] → for [periplasm]. ijo1366_T_ECOLI_1749_FORtppi, no gene assigned.
- glyc3p [extracellular space] ⇌ glyc3p [periplasm]. ijo1366_T_ECOLI_1823_GLYC3Ptex, no gene assigned.
- H2O [cytosol] + ATP [cytosol] + glyc3p [periplasm] → ADP [cytosol] + Phosphate [cytosol] + H+ [cytosol] + Glycerol-3-phosphate [cytosol]. ijo1366_T_ECOLI_1569_GLYC3Pabcpp, no gene assigned.
- Phosphate [cytosol] + glyc3p [periplasm] → Phosphate [periplasm] + Glycerol-3-phosphate [cytosol]. ijo1366_T_ECOLI_1824_GLYC3Pt6pp, no gene assigned.
- nh4 [extracellular space] ⇌ nh4 [periplasm]. ijo1366_T_ECOLI_1976_NH4tex, no gene assigned.
- fald [extracellular space] ⇌ fald [periplasm]. ijo1366_T_ECOLI_1730_FALDtex, no gene assigned.
- fald [periplasm] ⇌ Formaldehyde [cytosol]. ijo1366_T_ECOLI_1731_FALDtpp, no gene assigned.
- pser-L [extracellular space] ⇌ pser-L [periplasm]. ijo1366_T_ECOLI_2016_PSERtex, no gene assigned.
- mal-L [extracellular space] ⇌ mal-L [periplasm]. ijo1366_T_ECOLI_1936_MALtex, no gene assigned.
- 3 H+ [periplasm] + mal-L [periplasm] → 3 H+ [cytosol] + L-Malate [cytosol]. ijo1366_T_ECOLI_1376_MALt2_3pp, no gene assigned.
- H+ [periplasm] + L-Malate [cytosol] → H+ [cytosol] + mal-L [periplasm]. L-malate transport out via proton antiport (periplasm), no gene assigned.
- 2 H+ [periplasm] + mal-L [periplasm] → 2 H+ [cytosol] + L-Malate [cytosol]. ijo1366_T_ECOLI_1368_MALt2_2pp, no gene assigned.
- H+ [periplasm] + cbl1 [extracellular space] → H+ [cytosol] + cbl1 [periplasm]. ijo1366_T_ECOLI_1650_CBL1tonex, no gene assigned.
- H2O [cytosol] + ATP [cytosol] + cbl1 [periplasm] → ADP [cytosol] + Phosphate [cytosol] + H+ [cytosol] + cbl1 [cytosol]. ijo1366_T_ECOLI_1525_CBL1abcpp, no gene assigned.
- cys-L [extracellular space] ⇌ cys-L [periplasm]. ijo1366_T_ECOLI_1687_CYStex, no gene assigned.
- H2O [cytosol] + ATP [cytosol] + cys-L [periplasm] → ADP [cytosol] + Phosphate [cytosol] + H+ [cytosol] + L-Cysteine [cytosol]. ijo1366_T_ECOLI_1549_CYSabcpp, no gene assigned.
- H2O [cytosol] + ATP [cytosol] + L-Cysteine [cytosol] → ADP [cytosol] + Phosphate [cytosol] + H+ [cytosol] + cys-L [periplasm]. ijo1366_T_ECOLI_1548_CYSabc2pp, no gene assigned.
- L-Cysteine [cytosol] → cys-L [periplasm]. ijo1366_T_ECOLI_1686_CYStpp, no gene assigned.
- H+ [periplasm] + fe3hox-un [cytosol] → H+ [cytosol] + fe3hox-un [periplasm]. T_ECOLI_1739_FE3HOXUtex, no gene assigned.
- H+ [periplasm] + fe3hox-un [periplasm] → H+ [cytosol] + fe3hox-un [extracellular space]. T_ECOLI_1740_FE3HOXUtpp, no gene assigned.
- H+ [periplasm] + fe3hox-un [periplasm] → H+ [cytosol] + fe3hox-un [extracellular space]. Fe(III)hydroxamate unloaded secretion (extracellular), no gene assigned.
- galct-D [extracellular space] ⇌ galct-D [periplasm]. ijo1366_T_ECOLI_1779_GALCTtex, no gene assigned.
- H+ [periplasm] + galct-D [periplasm] ⇌ H+ [cytosol] + galct-D [cytosol]. ijo1366_T_ECOLI_1780_GALCTt2rpp, no gene assigned.
- cys-D [extracellular space] ⇌ D-Cysteine [periplasm]. ijo1366_T_ECOLI_1685_CYSDtex, no gene assigned.
- H2O [cytosol] + ATP [cytosol] + D-Cysteine [periplasm] → ADP [cytosol] + Phosphate [cytosol] + H+ [cytosol] + D-Cysteine [cytosol]. ijo1366_T_ECOLI_1547_CYSDabcpp, no gene assigned.
- gmp [extracellular space] ⇌ gmp [periplasm]. ijo1366_T_ECOLI_1828_GMPtex, no gene assigned.
- gal-bD [extracellular space] ⇌ gal-bD [periplasm]. ijo1366_T_ECOLI_1775_GALBDtex, no gene assigned.
- H2O [cytosol] + ATP [cytosol] + Phosphatidylethanolamine (didodecanoyl, n-C12:0) [cytosol] → ADP [cytosol] + Phosphate [cytosol] + H+ [cytosol] + pe120 [periplasm]. ijo1366_T_ECOLI_1604_PE120abcpp, no gene assigned.
- co2 [periplasm] ⇌ CO2 [cytosol]. ijo1366_T_ECOLI_1662_CO2tpp, no gene assigned.
- xmp [extracellular space] ⇌ xmp [periplasm]. ijo1366_T_ECOLI_2070_XMPtex, no gene assigned.
- 12dgr181 [periplasm] → 1,2-Diacyl-sn-glycerol (dioctadec-11-enoyl, n-C18:1) [cytosol]. ijo1366_T_ECOLI_1387_12DGR181tipp, no gene assigned.
- 2hdec9eg3p [periplasm] → 2-hexadec-9-enoyl-sn-glycerol 3-phosphate [cytosol]. ijo1366_T_ECOLI_1425_2AGPA161tipp, no gene assigned.
- Pyruvate [extracellular space] ⇌ pyr [periplasm]. ijo1366_T_ECOLI_2018_PYRtex, no gene assigned.
- trp-L [extracellular space] ⇌ trp-L [periplasm]. ijo1366_T_ECOLI_2046_TRPtex, no gene assigned.
- trp-L [periplasm] + H+ [periplasm] ⇌ L-Tryptophan [cytosol] + H+ [cytosol]. ijo1366_T_ECOLI_1885_TRPt2rpp, no gene assigned.
- psclys [extracellular space] ⇌ psclys [periplasm]. ijo1366_T_ECOLI_2015_PSCLYStex, no gene assigned.
- H+ [periplasm] + psclys [periplasm] → H+ [cytosol] + Psicoselysine [cytosol]. ijo1366_T_ECOLI_1872_PSCLYSt2pp, no gene assigned.
- 2agpg141 [periplasm] → 2-Acyl-sn-glycero-3-phosphoglycerol (n-C14:1) [cytosol]. ijo1366_T_ECOLI_1413_2AGPG141tipp, no gene assigned.
- H+ [periplasm] + anhgm3p [periplasm] → H+ [cytosol] + N-Acetyl-D-glucosamine(anhydrous)N-Acetylmuramyl-tripeptide [cytosol]. ijo1366_ECOLI_1497_AGM3Pt2pp_nottransport, no gene assigned.
- 12ppd-S [extracellular space] ⇌ 12ppd-S [periplasm]. ijo1366_T_ECOLI_1390_12PPDStex, no gene assigned.
- 12ppd-S [periplasm] ⇌ 12ppd-S [cytosol]. ijo1366_T_ECOLI_1391_12PPDStpp, no gene assigned.
- ser-D [extracellular space] ⇌ ser-D [periplasm]. ijo1366_T_ECOLI_2023_DSERtex, no gene assigned.
- H+ [periplasm] + ser-D [periplasm] → H+ [cytosol] + ser-D [cytosol]. ijo1366_T_ECOLI_1876_DSERt2pp, no gene assigned.
- H2O [cytosol] + ATP [cytosol] + Phosphatidylglycerophosphate (dihexadec-9-enoyl, n-C16:1) [cytosol] → ADP [cytosol] + Phosphate [cytosol] + H+ [cytosol] + pgp161 [periplasm]. ijo1366_T_ECOLI_1622_PGP161abcpp, no gene assigned.
- gal [extracellular space] ⇌ gal [periplasm]. ijo1366_T_ECOLI_1776_GALtex, no gene assigned.
- H2O [cytosol] + ATP [cytosol] + gal [periplasm] → ADP [cytosol] + Phosphate [cytosol] + H+ [cytosol] + gal [cytosol]. ijo1366_T_ECOLI_1564_GALabcpp, no gene assigned.
- H+ [periplasm] + gal [periplasm] → H+ [cytosol] + gal [cytosol]. ijo1366_T_ECOLI_1777_GALt2pp, no gene assigned.
- 3'-CMP [extracellular space] ⇌ 3cmp [periplasm]. ijo1366_T_ECOLI_1433_3CMPtex, no gene assigned.
- chol [extracellular space] ⇌ chol [periplasm]. ijo1366_T_ECOLI_1655_CHLtex, no gene assigned.
- H2O [cytosol] + ATP [cytosol] + chol [periplasm] → ADP [cytosol] + Phosphate [cytosol] + H+ [cytosol] + chol [cytosol]. ijo1366_T_ECOLI_1528_CHLabcpp, no gene assigned.
- H+ [periplasm] + chol [periplasm] → H+ [cytosol] + chol [cytosol]. ijo1366_T_ECOLI_1656_CHLt2pp, no gene assigned.
- LalaDgluMdapDala [extracellular space] ⇌ LalaDgluMdapDala [periplasm]. ijo1366_T_ECOLI_1927_4PEPTtex, no gene assigned.
- H2O [cytosol] + ATP [cytosol] + LalaDgluMdapDala [periplasm] → ADP [cytosol] + Phosphate [cytosol] + H+ [cytosol] + L-alanine-D-glutamate-meso-2,6-diaminoheptanedioate-D-alanine [cytosol]. ijo1366_ECOLI_1928_4PEPTabcpp_nottransport, no gene assigned.
- acgal [extracellular space] ⇌ acgal [periplasm]. ijo1366_T_ECOLI_1453_ACGALtex, no gene assigned.
- ni2 [extracellular space] ⇌ ni2 [periplasm]. ijo1366_T_ECOLI_1978_NI2tex, no gene assigned.
- H2O [cytosol] + ATP [cytosol] + ni2 [periplasm] → ADP [cytosol] + Phosphate [cytosol] + H+ [cytosol] + ni2 [cytosol]. ijo1366_T_ECOLI_1595_NI2uabcpp, no gene assigned.
- H2O [cytosol] + ATP [cytosol] + ni2 [cytosol] → ADP [cytosol] + Phosphate [cytosol] + H+ [cytosol] + ni2 [periplasm]. ijo1366_T_ECOLI_1594_NI2abcpp, no gene assigned.
- ni2 [periplasm] → ni2 [cytosol]. ijo1366_T_ECOLI_1979_NI2tpp, no gene assigned.
- H+ [periplasm] + ni2 [cytosol] → H+ [cytosol] + ni2 [periplasm]. ijo1366_T_ECOLI_1865_NI2t3pp, no gene assigned.
- etoh [extracellular space] ⇌ etoh [periplasm]. ijo1366_T_ECOLI_1726_ETOHtex, no gene assigned.
- H+ [periplasm] + etoh [periplasm] ⇌ H+ [cytosol] + etoh [cytosol]. T_ECOLI_1727_ETOHt2rpp, no gene assigned.
- etoh [periplasm] ⇌ etoh [cytosol]. Ethanol reversible transport via diffusion (periplasm), no gene assigned.
- 23cgmp [extracellular space] ⇌ 23cgmp [periplasm]. ijo1366_T_ECOLI_1398_23CGMPtex, no gene assigned.
- H2O [cytosol] + ATP [cytosol] + 1,2-didodecanoyl-sn-glycerol 3-phosphate [cytosol] → ADP [cytosol] + Phosphate [cytosol] + H+ [cytosol] + pa120 [periplasm]. ijo1366_T_ECOLI_1597_PA120abcpp, no gene assigned.
- oxam [cytosol] → oxam [extracellular space]. T_ECOLI_1115_DM_OXAM, no gene assigned.
- H2O [cytosol] + ATP [cytosol] + Phosphatidylglycerol (ditetradecanoyl, n-C14:0) [cytosol] → ADP [cytosol] + Phosphate [cytosol] + H+ [cytosol] + pg140 [periplasm]. ijo1366_T_ECOLI_1612_PG140abcpp, no gene assigned.
- acmana [extracellular space] ⇌ acmana [periplasm]. ijo1366_T_ECOLI_1458_ACMANAtex, no gene assigned.
- Phosphoenolpyruvate [cytosol] + acmana [periplasm] → Pyruvate [cytosol] + acmanap [cytosol]. ijo1366_T_ECOLI_1459_ACMANAptspp, no gene assigned.
- 2ddglcn [extracellular space] ⇌ 2ddglcn [periplasm]. ijo1366_T_ECOLI_1419_DDGLCNtex, no gene assigned.
- H+ [periplasm] + 2ddglcn [periplasm] ⇌ H+ [cytosol] + 2ddglcn [cytosol]. ijo1366_T_ECOLI_1420_DDGLCNt2rpp, no gene assigned.
- g6p [extracellular space] ⇌ g6p [periplasm]. ijo1366_T_ECOLI_1773_G6Ptex, no gene assigned.
- 2 Phosphate [cytosol] + g6p [periplasm] → 2 Phosphate [periplasm] + D-glucose-6-phosphate [cytosol]. ijo1366_T_ECOLI_1774_G6Pt6_2pp, no gene assigned.
- H2O [cytosol] + ATP [cytosol] + Phosphatidylglycerol (dioctadec-11-enoyl, n-C18:1) [cytosol] → ADP [cytosol] + Phosphate [cytosol] + H+ [cytosol] + pg181 [periplasm]. ijo1366_T_ECOLI_1617_PG181abcpp, no gene assigned.
- o2 [extracellular space] ⇌ O2 [periplasm]. ijo1366_T_ECOLI_1990_O2tex, no gene assigned.
- cyan [extracellular space] ⇌ cyan [periplasm]. ijo1366_T_ECOLI_1682_CYANtex, no gene assigned.
- hxan [extracellular space] ⇌ hxan [periplasm]. ijo1366_T_ECOLI_1911_HYXNtex, no gene assigned.
- hxan [periplasm] ⇌ HYXN [cytosol]. ijo1366_T_ECOLI_1912_HYXNtpp, no gene assigned.
- Acetaldehyde [extracellular space] ⇌ acald [periplasm]. ijo1366_T_ECOLI_1451_ACALDtex, no gene assigned.
- acald [periplasm] ⇌ Acetaldehyde [cytosol]. ijo1366_T_ECOLI_1452_ACALDtpp, no gene assigned.
- H2O [cytosol] + ATP [cytosol] + Phosphatidylethanolamine (ditetradec-7-enoyl, n-C14:1) [cytosol] → ADP [cytosol] + Phosphate [cytosol] + H+ [cytosol] + pe141 [periplasm]. ijo1366_T_ECOLI_1606_PE141abcpp, no gene assigned.
- cynt [extracellular space] ⇌ cynt [periplasm]. ijo1366_T_ECOLI_1683_CYNTtex, no gene assigned.
- H+ [periplasm] + cynt [periplasm] → H+ [cytosol] + cynt [cytosol]. ijo1366_T_ECOLI_1684_CYNTt2pp, no gene assigned.
- 3hpppn [extracellular space] ⇌ 3hpppn [periplasm]. ijo1366_T_ECOLI_1437_HPPPNtex, no gene assigned.
- 3hpppn [periplasm] + H+ [periplasm] ⇌ 3-(3-hydroxy-phenyl)propionate [cytosol] + H+ [cytosol]. ijo1366_T_ECOLI_1438_HPPPNt2rpp, no gene assigned.
- H+ [periplasm] + hom-L [cytosol] → H+ [cytosol] + hom-L [periplasm]. ijo1366_T_ECOLI_1841_HOMt2pp, no gene assigned.
- hom-L [extracellular space] ⇌ hom-L [periplasm]. ijo1366_T_ECOLI_1909_HOMtex, no gene assigned.
- frulys [extracellular space] ⇌ frulys [periplasm]. ijo1366_T_ECOLI_1757_FRULYStex, no gene assigned.
- H+ [periplasm] + frulys [periplasm] → H+ [cytosol] + Fructoselysine [cytosol]. ijo1366_T_ECOLI_1758_FRULYSt2pp, no gene assigned.
- galur [extracellular space] ⇌ galur [periplasm]. ijo1366_T_ECOLI_1787_GALURtex, no gene assigned.
- H+ [periplasm] + galur [periplasm] ⇌ H+ [cytosol] + galur [cytosol]. ijo1366_T_ECOLI_1788_GALURt2rpp, no gene assigned.
- gam [extracellular space] ⇌ gam [periplasm]. ijo1366_T_ECOLI_1789_GAMtex, no gene assigned.
- Phosphoenolpyruvate [cytosol] + gam [periplasm] → Pyruvate [cytosol] + gam6p [cytosol]. ijo1366_T_ECOLI_1790_GAMptspp, no gene assigned.
- Glucuronate [extracellular space] ⇌ glcur [periplasm]. ijo1366_T_ECOLI_1804_GLCURtex, no gene assigned.
- H+ [periplasm] + glcur [periplasm] ⇌ H+ [cytosol] + glcur [cytosol]. ijo1366_T_ECOLI_1805_GLCURt2rpp, no gene assigned.
- so3 [extracellular space] ⇌ so3 [periplasm]. ijo1366_T_ECOLI_2028_SO3tex, no gene assigned.
- his-L [extracellular space] ⇌ his-L [periplasm]. ijo1366_T_ECOLI_1908_HIStex, no gene assigned.
- H+ [periplasm] + his-L [periplasm] ⇌ H+ [cytosol] + L-Histidine [cytosol]. ijo1366_T_ECOLI_1840_HISt2rpp, no gene assigned.
- H2O [cytosol] + ATP [cytosol] + his-L [periplasm] → ADP [cytosol] + Phosphate [cytosol] + H+ [cytosol] + L-Histidine [cytosol]. ijo1366_T_ECOLI_1573_HISabcpp, no gene assigned.
- H2O [cytosol] + ATP [cytosol] + Phosphate [periplasm] → ADP [cytosol] + 2 Phosphate [cytosol] + H+ [cytosol]. ijo1366_T_ECOLI_1626_PIuabcpp, no gene assigned.
- cu2 [extracellular space] ⇌ cu2 [periplasm]. ijo1366_T_ECOLI_1680_CU2tex, no gene assigned.
- cu2 [periplasm] → cu2 [cytosol]. ijo1366_T_ECOLI_1681_CU2tpp, no gene assigned.
- H2O [cytosol] + ATP [cytosol] + cu2 [cytosol] → ADP [cytosol] + Phosphate [cytosol] + H+ [cytosol] + cu2 [periplasm]. ijo1366_T_ECOLI_1546_CU2abcpp, no gene assigned.
- gly [extracellular space] ⇌ gly [periplasm]. ijo1366_T_ECOLI_1811_GLYtex, no gene assigned.
- gly [periplasm] + H+ [periplasm] → Glycine [cytosol] + H+ [cytosol]. ijo1366_T_ECOLI_1812_GLYt2pp, no gene assigned.
- xtsn [extracellular space] ⇌ xtsn [periplasm]. ijo1366_T_ECOLI_2071_XTSNtex, no gene assigned.
- H+ [periplasm] + xtsn [periplasm] ⇌ H+ [cytosol] + xtsn [cytosol]. ijo1366_T_ECOLI_1893_XTSNt2rpp, no gene assigned.
- val-L [extracellular space] ⇌ L-Valine [periplasm]. ijo1366_T_ECOLI_2067_VALtex, no gene assigned.
- H+ [periplasm] + L-Valine [periplasm] ⇌ H+ [cytosol] + L-Valine [cytosol]. ijo1366_T_ECOLI_1891_VALt2rpp, no gene assigned.
- H2O [cytosol] + ATP [cytosol] + L-Valine [periplasm] → ADP [cytosol] + Phosphate [cytosol] + H+ [cytosol] + L-Valine [cytosol]. ijo1366_T_ECOLI_1639_VALabcpp, no gene assigned.
- hxa [extracellular space] ⇌ hxa [periplasm]. ijo1366_T_ECOLI_1910_HXAtex, no gene assigned.
- ATP [cytosol] + CoA [cytosol] + H+ [periplasm] + hxa [periplasm] → PPi [cytosol] + AMP [cytosol] + H+ [cytosol] + hxcoa [cytosol]. ijo1366_ECOLI_1533_FACOAL60t2pp_nottransport, no gene assigned.
- H+ [periplasm] + hxa [periplasm] ⇌ H+ [cytosol] + hxa [cytosol]. ijo1366_T_ECOLI_1842_HEXt2rpp, no gene assigned.
- 2agpe141 [periplasm] → 2-Acyl-sn-glycero-3-phosphoethanolamine (n-C14:1) [cytosol]. ijo1366_T_ECOLI_1406_2AGPE141tipp, no gene assigned.
- H2O [cytosol] + ATP [cytosol] + Heme [cytosol] → ADP [cytosol] + Phosphate [cytosol] + pheme [periplasm] + H+ [cytosol]. ijo1366_T_ECOLI_1625_PHEMEabcpp, no gene assigned.
- pheme [periplasm] → pheme [extracellular space]. ijo1366_T_ECOLI_2005_PHEMEtiex, no gene assigned.
- 23dappa [extracellular space] ⇌ 23dappa [periplasm]. ijo1366_T_ECOLI_1400_23DAPPAtex, no gene assigned.
- H+ [periplasm] + 23dappa [periplasm] → H+ [cytosol] + 2,3-Diaminopropionate [cytosol]. ijo1366_T_ECOLI_1401_23DAPPAt2pp, no gene assigned.